Sulfur metabolism in Neisseria cinerea
Subsystem of 483.52 (emmamglass/PATHGENN), a genome-scale metabolic model of Neisseria cinerea. It holds 4 reactions and 3 genes.
The model file names no subsystems; reactions are grouped by the subsystem or pathway that their identifiers have in BiGG, VMH, KEGG or MetaCyc, so a group may be only a fragment of its pathway.
Identifiers like bri:FDF13_08965 are KEGG genes, often of other species, which seem to stand in for this genome's matching genes.

- HCN + H2S2O3 <-> Thiocyanate + H+ + Sulfite in the cytosol. thiosulfate:cyanide sulfurtranserase (EC 2.8.1.1), encoded by bri:FDF13_08965.
- Alkanesulfonate + FMNH2 + O2 <-> FMN + H2O + Sulfite + RCHO in the cytosol. alkanesulfonate, reduced-FMN:oxygen oxidoreductase (EC 1.14.14.5), encoded by pam:PANA_1376.
- H2O + Homocysteine -> NH3 + H+ + 2-Oxobutyrate + H2S in the cytosol. L-Homocysteine Hydrogen-Sulfide-Lyase (Deaminating; 2-Oxobutanoate-Forming) (EC 4.4.1.2), no gene assigned.
- 2 Cytochrome c3+ + H2S <-> S + H+ + 2 Cytochrome c2+ in the cytosol. hydrogen-sulfide:flavocytochrome c oxidoreductase (EC 1.8.2.3), encoded by azd:CDA09_01115.

Genes: bri:FDF13_08965, pam:PANA_1376, azd:CDA09_01115